One subsystem of lane122s000532_bin.1.p (franciscozorrilla/soil_auxo), a genome-scale metabolic model of an organism or community that the file does not name: 3 reactions and 3 genes.
The model file names no subsystems; reactions are grouped by the subsystem or pathway that their identifiers have in BiGG, VMH, KEGG or MetaCyc, so a group may be only a fragment of its pathway.

reaction | equation | compartment | EC | gene rule | PMID
A6PAG | ATP + D-Galactose -> ADP + D-Galactose 6-phosphate + H+ | cytosol | - | - | -
D Fructose 1 phosphate D glyceraldehyde 3 phosphate lyase | D-Fructose 1-phosphate <-> Dihydroxyacetone phosphate + D-Glyceraldehyde | cytosol | 4.1.2.13 | NODE_3_length_604838_cov_116_876490_507 or NODE_4_length_390096_cov_162_511842_222 | -
Mannose 1 phosphate guanylyltransferase | GTP + H+ + D-Mannose 1-phosphate -> GDP-D-mannose + Diphosphate | cytosol | 2.7.7.13 | NODE_1_length_1542392_cov_147_430823_614 | -

Subsystem: Fructose and mannose metabolism